modelKMX_EST (edkerk/pcSecYeastSpecies): Reactions with no subsystem (part 82 of 107)
Organism: an organism or community that the file does not name
17129 reactions and 738 genes.

reaction | equation | compartment | EC | gene rule | PMID
r_KLMA_50258_peptide_translation | 915 ATP + 1830 H2O + 915 GTP + 36 Val-tRNA(Val) + 35 Ile-tRNA(Ile) + 34 Leu-tRNA(Leu) + 8 Trp-tRNA(Trp) + 13 Met-tRNA(Met) + 5 Cys-tRNA(Cys) + 9 His-tRNA(His) + 22 Tyr-tRNA(Tyr) + 25 Ala-tRNA(Ala) + 19 Asn-tRNA(Asn) + 19 Gln-tRNA(Gln) + 22 Gly-tRNA(Gly) + 31 Lys-tRNA(Lys) + 12 Phe-tRNA(Phe) + 19 Pro-tRNA(Pro) + 30 Ser-tRNA(Ser) + 23 Thr-tRNA(Thr) + 26 Asp-tRNA(Asp) + 30 s_0428 + 39 s_0748 -> 1830 H+ + 915 ADP + 1830 phosphate + 915 GDP + 36 tRNA(Val), cytoplasmic + 35 tRNA(Ile), cytoplasmic + 34 tRNA(Leu), cytoplasmic + 8 tRNA(Trp), cytoplasmic + 13 tRNA(Met), cytoplasmic + 5 tRNA(Cys), cytoplasmic + 9 tRNA(His), cytoplasmic + 22 tRNA(Tyr), cytoplasmic + 25 tRNA(Ala), cytoplasmic + 19 tRNA(Asn), cytoplasmic + 19 tRNA(Gln), cytoplasmic + 22 tRNA(Gly), cytoplasmic + 31 tRNA(Lys), cytoplasmic + 12 tRNA(Phe), cytoplasmic + 19 tRNA(Pro), cytoplasmic + 30 tRNA(Ser), cytoplasmic + 23 tRNA(Thr), cytoplasmic + 26 tRNA(Asp), cytoplasmic + KLMA 50258 peptide + 30 s_1583 + 39 s_1591 | cytoplasm | - | - | -
r_KLMA_50260_peptide_translation | 693 ATP + 1386 H2O + 693 GTP + 17 Val-tRNA(Val) + 11 Ile-tRNA(Ile) + 29 Leu-tRNA(Leu) + 8 Trp-tRNA(Trp) + 9 Met-tRNA(Met) + 2 Cys-tRNA(Cys) + 8 His-tRNA(His) + 14 Tyr-tRNA(Tyr) + 35 Ala-tRNA(Ala) + 29 Asn-tRNA(Asn) + 12 Gln-tRNA(Gln) + 27 Gly-tRNA(Gly) + 30 Lys-tRNA(Lys) + 18 Phe-tRNA(Phe) + 14 Pro-tRNA(Pro) + 14 Ser-tRNA(Ser) + 16 Thr-tRNA(Thr) + 18 Asp-tRNA(Asp) + 11 s_0428 + 24 s_0748 -> 1386 H+ + 693 ADP + 1386 phosphate + 693 GDP + 17 tRNA(Val), cytoplasmic + 11 tRNA(Ile), cytoplasmic + 29 tRNA(Leu), cytoplasmic + 8 tRNA(Trp), cytoplasmic + 9 tRNA(Met), cytoplasmic + 2 tRNA(Cys), cytoplasmic + 8 tRNA(His), cytoplasmic + 14 tRNA(Tyr), cytoplasmic + 35 tRNA(Ala), cytoplasmic + 29 tRNA(Asn), cytoplasmic + 12 tRNA(Gln), cytoplasmic + 27 tRNA(Gly), cytoplasmic + 30 tRNA(Lys), cytoplasmic + 18 tRNA(Phe), cytoplasmic + 14 tRNA(Pro), cytoplasmic + 14 tRNA(Ser), cytoplasmic + 16 tRNA(Thr), cytoplasmic + 18 tRNA(Asp), cytoplasmic + KLMA 50260 peptide + 11 s_1583 + 24 s_1591 | cytoplasm | - | - | -
r_KLMA_50267_peptide_translation | 763 ATP + 1526 H2O + 763 GTP + 25 Val-tRNA(Val) + 46 Ile-tRNA(Ile) + 44 Leu-tRNA(Leu) + 7 Trp-tRNA(Trp) + 13 Met-tRNA(Met) + 6 Cys-tRNA(Cys) + 9 His-tRNA(His) + 16 Tyr-tRNA(Tyr) + 16 Ala-tRNA(Ala) + 13 Asn-tRNA(Asn) + 11 Gln-tRNA(Gln) + 19 Gly-tRNA(Gly) + 20 Lys-tRNA(Lys) + 25 Phe-tRNA(Phe) + 18 Pro-tRNA(Pro) + 35 Ser-tRNA(Ser) + 21 Thr-tRNA(Thr) + 10 Asp-tRNA(Asp) + 17 s_0428 + 10 s_0748 -> 1526 H+ + 763 ADP + 1526 phosphate + 763 GDP + 25 tRNA(Val), cytoplasmic + 46 tRNA(Ile), cytoplasmic + 44 tRNA(Leu), cytoplasmic + 7 tRNA(Trp), cytoplasmic + 13 tRNA(Met), cytoplasmic + 6 tRNA(Cys), cytoplasmic + 9 tRNA(His), cytoplasmic + 16 tRNA(Tyr), cytoplasmic + 16 tRNA(Ala), cytoplasmic + 13 tRNA(Asn), cytoplasmic + 11 tRNA(Gln), cytoplasmic + 19 tRNA(Gly), cytoplasmic + 20 tRNA(Lys), cytoplasmic + 25 tRNA(Phe), cytoplasmic + 18 tRNA(Pro), cytoplasmic + 35 tRNA(Ser), cytoplasmic + 21 tRNA(Thr), cytoplasmic + 10 tRNA(Asp), cytoplasmic + KLMA 50267 peptide + 17 s_1583 + 10 s_1591 | cytoplasm | - | - | -
r_KLMA_50269_peptide_translation | 867 ATP + 1734 H2O + 867 GTP + 29 Val-tRNA(Val) + 22 Ile-tRNA(Ile) + 30 Leu-tRNA(Leu) + 3 Trp-tRNA(Trp) + 10 Met-tRNA(Met) + 7 Cys-tRNA(Cys) + 8 His-tRNA(His) + 13 Tyr-tRNA(Tyr) + 25 Ala-tRNA(Ala) + 8 Asn-tRNA(Asn) + 17 Gln-tRNA(Gln) + 26 Gly-tRNA(Gly) + 49 Lys-tRNA(Lys) + 35 Phe-tRNA(Phe) + 21 Pro-tRNA(Pro) + 26 Ser-tRNA(Ser) + 23 Thr-tRNA(Thr) + 40 Asp-tRNA(Asp) + 14 s_0428 + 27 s_0748 -> 1734 H+ + 867 ADP + 1734 phosphate + 867 GDP + 29 tRNA(Val), cytoplasmic + 22 tRNA(Ile), cytoplasmic + 30 tRNA(Leu), cytoplasmic + 3 tRNA(Trp), cytoplasmic + 10 tRNA(Met), cytoplasmic + 7 tRNA(Cys), cytoplasmic + 8 tRNA(His), cytoplasmic + 13 tRNA(Tyr), cytoplasmic + 25 tRNA(Ala), cytoplasmic + 8 tRNA(Asn), cytoplasmic + 17 tRNA(Gln), cytoplasmic + 26 tRNA(Gly), cytoplasmic + 49 tRNA(Lys), cytoplasmic + 35 tRNA(Phe), cytoplasmic + 21 tRNA(Pro), cytoplasmic + 26 tRNA(Ser), cytoplasmic + 23 tRNA(Thr), cytoplasmic + 40 tRNA(Asp), cytoplasmic + KLMA 50269 peptide + 14 s_1583 + 27 s_1591 | cytoplasm | - | - | -
r_KLMA_50270_peptide_translation | 423 ATP + 846 H2O + 423 GTP + 15 Val-tRNA(Val) + 15 Ile-tRNA(Ile) + 16 Leu-tRNA(Leu) + Trp-tRNA(Trp) + 8 Met-tRNA(Met) + 7 Cys-tRNA(Cys) + 8 His-tRNA(His) + 6 Tyr-tRNA(Tyr) + 17 Ala-tRNA(Ala) + 9 Asn-tRNA(Asn) + 4 Gln-tRNA(Gln) + 13 Gly-tRNA(Gly) + 12 Lys-tRNA(Lys) + 5 Phe-tRNA(Phe) + 8 Pro-tRNA(Pro) + 11 Ser-tRNA(Ser) + 13 Thr-tRNA(Thr) + 19 Asp-tRNA(Asp) + 10 s_0428 + 14 s_0748 -> 846 H+ + 423 ADP + 846 phosphate + 423 GDP + 15 tRNA(Val), cytoplasmic + 15 tRNA(Ile), cytoplasmic + 16 tRNA(Leu), cytoplasmic + tRNA(Trp), cytoplasmic + 8 tRNA(Met), cytoplasmic + 7 tRNA(Cys), cytoplasmic + 8 tRNA(His), cytoplasmic + 6 tRNA(Tyr), cytoplasmic + 17 tRNA(Ala), cytoplasmic + 9 tRNA(Asn), cytoplasmic + 4 tRNA(Gln), cytoplasmic + 13 tRNA(Gly), cytoplasmic + 12 tRNA(Lys), cytoplasmic + 5 tRNA(Phe), cytoplasmic + 8 tRNA(Pro), cytoplasmic + 11 tRNA(Ser), cytoplasmic + 13 tRNA(Thr), cytoplasmic + 19 tRNA(Asp), cytoplasmic + KLMA 50270 peptide + 10 s_1583 + 14 s_1591 | cytoplasm | - | - | -
r_KLMA_50271_peptide_translation | 691 ATP + 1382 H2O + 691 GTP + 22 Val-tRNA(Val) + 22 Ile-tRNA(Ile) + 46 Leu-tRNA(Leu) + 7 Trp-tRNA(Trp) + 8 Met-tRNA(Met) + 4 Cys-tRNA(Cys) + 10 His-tRNA(His) + 25 Tyr-tRNA(Tyr) + 32 Ala-tRNA(Ala) + 9 Asn-tRNA(Asn) + 13 Gln-tRNA(Gln) + 19 Gly-tRNA(Gly) + 25 Lys-tRNA(Lys) + 23 Phe-tRNA(Phe) + 12 Pro-tRNA(Pro) + 21 Ser-tRNA(Ser) + 18 Thr-tRNA(Thr) + 5 Asp-tRNA(Asp) + 9 s_0428 + 15 s_0748 -> 1382 H+ + 691 ADP + 1382 phosphate + 691 GDP + 22 tRNA(Val), cytoplasmic + 22 tRNA(Ile), cytoplasmic + 46 tRNA(Leu), cytoplasmic + 7 tRNA(Trp), cytoplasmic + 8 tRNA(Met), cytoplasmic + 4 tRNA(Cys), cytoplasmic + 10 tRNA(His), cytoplasmic + 25 tRNA(Tyr), cytoplasmic + 32 tRNA(Ala), cytoplasmic + 9 tRNA(Asn), cytoplasmic + 13 tRNA(Gln), cytoplasmic + 19 tRNA(Gly), cytoplasmic + 25 tRNA(Lys), cytoplasmic + 23 tRNA(Phe), cytoplasmic + 12 tRNA(Pro), cytoplasmic + 21 tRNA(Ser), cytoplasmic + 18 tRNA(Thr), cytoplasmic + 5 tRNA(Asp), cytoplasmic + KLMA 50271 peptide + 9 s_1583 + 15 s_1591 | cytoplasm | - | - | -
r_KLMA_50274_peptide_translation | 1297 ATP + 2594 H2O + 1297 GTP + 51 Val-tRNA(Val) + 58 Ile-tRNA(Ile) + 51 Leu-tRNA(Leu) + 12 Met-tRNA(Met) + Cys-tRNA(Cys) + 9 His-tRNA(His) + 13 Tyr-tRNA(Tyr) + 50 Ala-tRNA(Ala) + 39 Asn-tRNA(Asn) + 18 Gln-tRNA(Gln) + 43 Gly-tRNA(Gly) + 55 Lys-tRNA(Lys) + 20 Phe-tRNA(Phe) + 21 Pro-tRNA(Pro) + 39 Ser-tRNA(Ser) + 41 Thr-tRNA(Thr) + 51 Asp-tRNA(Asp) + 30 s_0428 + 46 s_0748 -> 2594 H+ + 1297 ADP + 2594 phosphate + 1297 GDP + 51 tRNA(Val), cytoplasmic + 58 tRNA(Ile), cytoplasmic + 51 tRNA(Leu), cytoplasmic + 12 tRNA(Met), cytoplasmic + tRNA(Cys), cytoplasmic + 9 tRNA(His), cytoplasmic + 13 tRNA(Tyr), cytoplasmic + 50 tRNA(Ala), cytoplasmic + 39 tRNA(Asn), cytoplasmic + 18 tRNA(Gln), cytoplasmic + 43 tRNA(Gly), cytoplasmic + 55 tRNA(Lys), cytoplasmic + 20 tRNA(Phe), cytoplasmic + 21 tRNA(Pro), cytoplasmic + 39 tRNA(Ser), cytoplasmic + 41 tRNA(Thr), cytoplasmic + 51 tRNA(Asp), cytoplasmic + KLMA 50274 peptide + 30 s_1583 + 46 s_1591 | cytoplasm | - | - | -
r_KLMA_50278_peptide_translation | 1225 ATP + 2450 H2O + 1225 GTP + 41 Val-tRNA(Val) + 46 Ile-tRNA(Ile) + 50 Leu-tRNA(Leu) + 23 Trp-tRNA(Trp) + 17 Met-tRNA(Met) + 13 Cys-tRNA(Cys) + 6 His-tRNA(His) + 37 Tyr-tRNA(Tyr) + 37 Ala-tRNA(Ala) + 22 Asn-tRNA(Asn) + 14 Gln-tRNA(Gln) + 35 Gly-tRNA(Gly) + 35 Lys-tRNA(Lys) + 46 Phe-tRNA(Phe) + 25 Pro-tRNA(Pro) + 53 Ser-tRNA(Ser) + 34 Thr-tRNA(Thr) + 23 Asp-tRNA(Asp) + 25 s_0428 + 30 s_0748 -> 2450 H+ + 1225 ADP + 2450 phosphate + 1225 GDP + 41 tRNA(Val), cytoplasmic + 46 tRNA(Ile), cytoplasmic + 50 tRNA(Leu), cytoplasmic + 23 tRNA(Trp), cytoplasmic + 17 tRNA(Met), cytoplasmic + 13 tRNA(Cys), cytoplasmic + 6 tRNA(His), cytoplasmic + 37 tRNA(Tyr), cytoplasmic + 37 tRNA(Ala), cytoplasmic + 22 tRNA(Asn), cytoplasmic + 14 tRNA(Gln), cytoplasmic + 35 tRNA(Gly), cytoplasmic + 35 tRNA(Lys), cytoplasmic + 46 tRNA(Phe), cytoplasmic + 25 tRNA(Pro), cytoplasmic + 53 tRNA(Ser), cytoplasmic + 34 tRNA(Thr), cytoplasmic + 23 tRNA(Asp), cytoplasmic + KLMA 50278 peptide + 25 s_1583 + 30 s_1591 | cytoplasm | - | - | -
r_KLMA_50283_peptide_translation | 2701 ATP + 5402 H2O + 2701 GTP + 99 Val-tRNA(Val) + 71 Ile-tRNA(Ile) + 127 Leu-tRNA(Leu) + 17 Trp-tRNA(Trp) + 36 Met-tRNA(Met) + 19 Cys-tRNA(Cys) + 26 His-tRNA(His) + 27 Tyr-tRNA(Tyr) + 112 Ala-tRNA(Ala) + 59 Asn-tRNA(Asn) + 55 Gln-tRNA(Gln) + 104 Gly-tRNA(Gly) + 73 Lys-tRNA(Lys) + 59 Phe-tRNA(Phe) + 67 Pro-tRNA(Pro) + 110 Ser-tRNA(Ser) + 71 Thr-tRNA(Thr) + 75 Asp-tRNA(Asp) + 53 s_0428 + 90 s_0748 -> 5402 H+ + 2701 ADP + 5402 phosphate + 2701 GDP + 99 tRNA(Val), cytoplasmic + 71 tRNA(Ile), cytoplasmic + 127 tRNA(Leu), cytoplasmic + 17 tRNA(Trp), cytoplasmic + 36 tRNA(Met), cytoplasmic + 19 tRNA(Cys), cytoplasmic + 26 tRNA(His), cytoplasmic + 27 tRNA(Tyr), cytoplasmic + 112 tRNA(Ala), cytoplasmic + 59 tRNA(Asn), cytoplasmic + 55 tRNA(Gln), cytoplasmic + 104 tRNA(Gly), cytoplasmic + 73 tRNA(Lys), cytoplasmic + 59 tRNA(Phe), cytoplasmic + 67 tRNA(Pro), cytoplasmic + 110 tRNA(Ser), cytoplasmic + 71 tRNA(Thr), cytoplasmic + 75 tRNA(Asp), cytoplasmic + KLMA 50283 peptide + 53 s_1583 + 90 s_1591 | cytoplasm | - | - | -
r_KLMA_50284_peptide_translation | 637 ATP + 1274 H2O + 637 GTP + 17 Val-tRNA(Val) + 15 Ile-tRNA(Ile) + 31 Leu-tRNA(Leu) + 11 Trp-tRNA(Trp) + 13 Met-tRNA(Met) + 6 Cys-tRNA(Cys) + 18 His-tRNA(His) + 19 Tyr-tRNA(Tyr) + 25 Ala-tRNA(Ala) + 9 Asn-tRNA(Asn) + 13 Gln-tRNA(Gln) + 16 Gly-tRNA(Gly) + 17 Lys-tRNA(Lys) + 28 Phe-tRNA(Phe) + 15 Pro-tRNA(Pro) + 18 Ser-tRNA(Ser) + 14 Thr-tRNA(Thr) + 8 Asp-tRNA(Asp) + 9 s_0428 + 16 s_0748 -> 1274 H+ + 637 ADP + 1274 phosphate + 637 GDP + 17 tRNA(Val), cytoplasmic + 15 tRNA(Ile), cytoplasmic + 31 tRNA(Leu), cytoplasmic + 11 tRNA(Trp), cytoplasmic + 13 tRNA(Met), cytoplasmic + 6 tRNA(Cys), cytoplasmic + 18 tRNA(His), cytoplasmic + 19 tRNA(Tyr), cytoplasmic + 25 tRNA(Ala), cytoplasmic + 9 tRNA(Asn), cytoplasmic + 13 tRNA(Gln), cytoplasmic + 16 tRNA(Gly), cytoplasmic + 17 tRNA(Lys), cytoplasmic + 28 tRNA(Phe), cytoplasmic + 15 tRNA(Pro), cytoplasmic + 18 tRNA(Ser), cytoplasmic + 14 tRNA(Thr), cytoplasmic + 8 tRNA(Asp), cytoplasmic + KLMA 50284 peptide + 9 s_1583 + 16 s_1591 | cytoplasm | - | - | -
r_KLMA_50290_peptide_translation | 2879 ATP + 5758 H2O + 2879 GTP + 89 Val-tRNA(Val) + 103 Ile-tRNA(Ile) + 141 Leu-tRNA(Leu) + 17 Trp-tRNA(Trp) + 27 Met-tRNA(Met) + 20 Cys-tRNA(Cys) + 26 His-tRNA(His) + 55 Tyr-tRNA(Tyr) + 78 Ala-tRNA(Ala) + 77 Asn-tRNA(Asn) + 42 Gln-tRNA(Gln) + 70 Gly-tRNA(Gly) + 81 Lys-tRNA(Lys) + 83 Phe-tRNA(Phe) + 64 Pro-tRNA(Pro) + 160 Ser-tRNA(Ser) + 74 Thr-tRNA(Thr) + 76 Asp-tRNA(Asp) + 65 s_0428 + 91 s_0748 -> 5758 H+ + 2879 ADP + 5758 phosphate + 2879 GDP + 89 tRNA(Val), cytoplasmic + 103 tRNA(Ile), cytoplasmic + 141 tRNA(Leu), cytoplasmic + 17 tRNA(Trp), cytoplasmic + 27 tRNA(Met), cytoplasmic + 20 tRNA(Cys), cytoplasmic + 26 tRNA(His), cytoplasmic + 55 tRNA(Tyr), cytoplasmic + 78 tRNA(Ala), cytoplasmic + 77 tRNA(Asn), cytoplasmic + 42 tRNA(Gln), cytoplasmic + 70 tRNA(Gly), cytoplasmic + 81 tRNA(Lys), cytoplasmic + 83 tRNA(Phe), cytoplasmic + 64 tRNA(Pro), cytoplasmic + 160 tRNA(Ser), cytoplasmic + 74 tRNA(Thr), cytoplasmic + 76 tRNA(Asp), cytoplasmic + KLMA 50290 peptide + 65 s_1583 + 91 s_1591 | cytoplasm | - | - | -
r_KLMA_50295_peptide_translation | 3295 ATP + 6590 H2O + 3295 GTP + 58 Val-tRNA(Val) + 83 Ile-tRNA(Ile) + 154 Leu-tRNA(Leu) + 11 Trp-tRNA(Trp) + 43 Met-tRNA(Met) + 8 Cys-tRNA(Cys) + 31 His-tRNA(His) + 45 Tyr-tRNA(Tyr) + 155 Ala-tRNA(Ala) + 98 Asn-tRNA(Asn) + 111 Gln-tRNA(Gln) + 77 Gly-tRNA(Gly) + 113 Lys-tRNA(Lys) + 50 Phe-tRNA(Phe) + 98 Pro-tRNA(Pro) + 107 Ser-tRNA(Ser) + 104 Thr-tRNA(Thr) + 95 Asp-tRNA(Asp) + 88 s_0428 + 118 s_0748 -> 6590 H+ + 3295 ADP + 6590 phosphate + 3295 GDP + 58 tRNA(Val), cytoplasmic + 83 tRNA(Ile), cytoplasmic + 154 tRNA(Leu), cytoplasmic + 11 tRNA(Trp), cytoplasmic + 43 tRNA(Met), cytoplasmic + 8 tRNA(Cys), cytoplasmic + 31 tRNA(His), cytoplasmic + 45 tRNA(Tyr), cytoplasmic + 155 tRNA(Ala), cytoplasmic + 98 tRNA(Asn), cytoplasmic + 111 tRNA(Gln), cytoplasmic + 77 tRNA(Gly), cytoplasmic + 113 tRNA(Lys), cytoplasmic + 50 tRNA(Phe), cytoplasmic + 98 tRNA(Pro), cytoplasmic + 107 tRNA(Ser), cytoplasmic + 104 tRNA(Thr), cytoplasmic + 95 tRNA(Asp), cytoplasmic + KLMA 50295 peptide + 88 s_1583 + 118 s_1591 | cytoplasm | - | - | -
r_KLMA_50296_peptide_translation | 539 ATP + 1078 H2O + 539 GTP + 20 Val-tRNA(Val) + 25 Ile-tRNA(Ile) + 21 Leu-tRNA(Leu) + 3 Met-tRNA(Met) + Cys-tRNA(Cys) + 2 His-tRNA(His) + 12 Tyr-tRNA(Tyr) + 33 Ala-tRNA(Ala) + 14 Asn-tRNA(Asn) + 8 Gln-tRNA(Gln) + 20 Gly-tRNA(Gly) + 21 Lys-tRNA(Lys) + 7 Phe-tRNA(Phe) + 9 Pro-tRNA(Pro) + 11 Ser-tRNA(Ser) + 17 Thr-tRNA(Thr) + 16 Asp-tRNA(Asp) + 12 s_0428 + 17 s_0748 -> 1078 H+ + 539 ADP + 1078 phosphate + 539 GDP + 20 tRNA(Val), cytoplasmic + 25 tRNA(Ile), cytoplasmic + 21 tRNA(Leu), cytoplasmic + 3 tRNA(Met), cytoplasmic + tRNA(Cys), cytoplasmic + 2 tRNA(His), cytoplasmic + 12 tRNA(Tyr), cytoplasmic + 33 tRNA(Ala), cytoplasmic + 14 tRNA(Asn), cytoplasmic + 8 tRNA(Gln), cytoplasmic + 20 tRNA(Gly), cytoplasmic + 21 tRNA(Lys), cytoplasmic + 7 tRNA(Phe), cytoplasmic + 9 tRNA(Pro), cytoplasmic + 11 tRNA(Ser), cytoplasmic + 17 tRNA(Thr), cytoplasmic + 16 tRNA(Asp), cytoplasmic + KLMA 50296 peptide + 12 s_1583 + 17 s_1591 | cytoplasm | - | - | -
r_KLMA_50297_peptide_translation | 1153 ATP + 2306 H2O + 1153 GTP + 48 Val-tRNA(Val) + 38 Ile-tRNA(Ile) + 50 Leu-tRNA(Leu) + Trp-tRNA(Trp) + 14 Met-tRNA(Met) + 6 Cys-tRNA(Cys) + 15 His-tRNA(His) + 21 Tyr-tRNA(Tyr) + 45 Ala-tRNA(Ala) + 26 Asn-tRNA(Asn) + 16 Gln-tRNA(Gln) + 42 Gly-tRNA(Gly) + 31 Lys-tRNA(Lys) + 25 Phe-tRNA(Phe) + 24 Pro-tRNA(Pro) + 49 Ser-tRNA(Ser) + 29 Thr-tRNA(Thr) + 33 Asp-tRNA(Asp) + 30 s_0428 + 33 s_0748 -> 2306 H+ + 1153 ADP + 2306 phosphate + 1153 GDP + 48 tRNA(Val), cytoplasmic + 38 tRNA(Ile), cytoplasmic + 50 tRNA(Leu), cytoplasmic + tRNA(Trp), cytoplasmic + 14 tRNA(Met), cytoplasmic + 6 tRNA(Cys), cytoplasmic + 15 tRNA(His), cytoplasmic + 21 tRNA(Tyr), cytoplasmic + 45 tRNA(Ala), cytoplasmic + 26 tRNA(Asn), cytoplasmic + 16 tRNA(Gln), cytoplasmic + 42 tRNA(Gly), cytoplasmic + 31 tRNA(Lys), cytoplasmic + 25 tRNA(Phe), cytoplasmic + 24 tRNA(Pro), cytoplasmic + 49 tRNA(Ser), cytoplasmic + 29 tRNA(Thr), cytoplasmic + 33 tRNA(Asp), cytoplasmic + KLMA 50297 peptide + 30 s_1583 + 33 s_1591 | cytoplasm | - | - | -
r_KLMA_50301_peptide_translation | 1187 ATP + 2374 H2O + 1187 GTP + 42 Val-tRNA(Val) + 36 Ile-tRNA(Ile) + 48 Leu-tRNA(Leu) + 5 Trp-tRNA(Trp) + 12 Met-tRNA(Met) + 11 Cys-tRNA(Cys) + 16 His-tRNA(His) + 11 Tyr-tRNA(Tyr) + 41 Ala-tRNA(Ala) + 37 Asn-tRNA(Asn) + 18 Gln-tRNA(Gln) + 49 Gly-tRNA(Gly) + 40 Lys-tRNA(Lys) + 26 Phe-tRNA(Phe) + 23 Pro-tRNA(Pro) + 47 Ser-tRNA(Ser) + 36 Thr-tRNA(Thr) + 36 Asp-tRNA(Asp) + 23 s_0428 + 36 s_0748 -> 2374 H+ + 1187 ADP + 2374 phosphate + 1187 GDP + 42 tRNA(Val), cytoplasmic + 36 tRNA(Ile), cytoplasmic + 48 tRNA(Leu), cytoplasmic + 5 tRNA(Trp), cytoplasmic + 12 tRNA(Met), cytoplasmic + 11 tRNA(Cys), cytoplasmic + 16 tRNA(His), cytoplasmic + 11 tRNA(Tyr), cytoplasmic + 41 tRNA(Ala), cytoplasmic + 37 tRNA(Asn), cytoplasmic + 18 tRNA(Gln), cytoplasmic + 49 tRNA(Gly), cytoplasmic + 40 tRNA(Lys), cytoplasmic + 26 tRNA(Phe), cytoplasmic + 23 tRNA(Pro), cytoplasmic + 47 tRNA(Ser), cytoplasmic + 36 tRNA(Thr), cytoplasmic + 36 tRNA(Asp), cytoplasmic + KLMA 50301 peptide + 23 s_1583 + 36 s_1591 | cytoplasm | - | - | -
r_KLMA_50304_peptide_translation | 4281 ATP + 8562 H2O + 4281 GTP + 150 Val-tRNA(Val) + 136 Ile-tRNA(Ile) + 200 Leu-tRNA(Leu) + 25 Trp-tRNA(Trp) + 47 Met-tRNA(Met) + 36 Cys-tRNA(Cys) + 46 His-tRNA(His) + 61 Tyr-tRNA(Tyr) + 152 Ala-tRNA(Ala) + 93 Asn-tRNA(Asn) + 65 Gln-tRNA(Gln) + 170 Gly-tRNA(Gly) + 152 Lys-tRNA(Lys) + 77 Phe-tRNA(Phe) + 92 Pro-tRNA(Pro) + 150 Ser-tRNA(Ser) + 107 Thr-tRNA(Thr) + 140 Asp-tRNA(Asp) + 103 s_0428 + 138 s_0748 -> 8562 H+ + 4281 ADP + 8562 phosphate + 4281 GDP + 150 tRNA(Val), cytoplasmic + 136 tRNA(Ile), cytoplasmic + 200 tRNA(Leu), cytoplasmic + 25 tRNA(Trp), cytoplasmic + 47 tRNA(Met), cytoplasmic + 36 tRNA(Cys), cytoplasmic + 46 tRNA(His), cytoplasmic + 61 tRNA(Tyr), cytoplasmic + 152 tRNA(Ala), cytoplasmic + 93 tRNA(Asn), cytoplasmic + 65 tRNA(Gln), cytoplasmic + 170 tRNA(Gly), cytoplasmic + 152 tRNA(Lys), cytoplasmic + 77 tRNA(Phe), cytoplasmic + 92 tRNA(Pro), cytoplasmic + 150 tRNA(Ser), cytoplasmic + 107 tRNA(Thr), cytoplasmic + 140 tRNA(Asp), cytoplasmic + KLMA 50304 peptide + 103 s_1583 + 138 s_1591 | cytoplasm | - | - | -
r_KLMA_50315_peptide_translation | 771 ATP + 1542 H2O + 771 GTP + 44 Val-tRNA(Val) + 16 Ile-tRNA(Ile) + 24 Leu-tRNA(Leu) + 3 Trp-tRNA(Trp) + 7 Met-tRNA(Met) + 13 Cys-tRNA(Cys) + 11 His-tRNA(His) + 6 Tyr-tRNA(Tyr) + 34 Ala-tRNA(Ala) + 9 Asn-tRNA(Asn) + 11 Gln-tRNA(Gln) + 44 Gly-tRNA(Gly) + 29 Lys-tRNA(Lys) + 16 Phe-tRNA(Phe) + 12 Pro-tRNA(Pro) + 21 Ser-tRNA(Ser) + 31 Thr-tRNA(Thr) + 24 Asp-tRNA(Asp) + 10 s_0428 + 20 s_0748 -> 1542 H+ + 771 ADP + 1542 phosphate + 771 GDP + 44 tRNA(Val), cytoplasmic + 16 tRNA(Ile), cytoplasmic + 24 tRNA(Leu), cytoplasmic + 3 tRNA(Trp), cytoplasmic + 7 tRNA(Met), cytoplasmic + 13 tRNA(Cys), cytoplasmic + 11 tRNA(His), cytoplasmic + 6 tRNA(Tyr), cytoplasmic + 34 tRNA(Ala), cytoplasmic + 9 tRNA(Asn), cytoplasmic + 11 tRNA(Gln), cytoplasmic + 44 tRNA(Gly), cytoplasmic + 29 tRNA(Lys), cytoplasmic + 16 tRNA(Phe), cytoplasmic + 12 tRNA(Pro), cytoplasmic + 21 tRNA(Ser), cytoplasmic + 31 tRNA(Thr), cytoplasmic + 24 tRNA(Asp), cytoplasmic + KLMA 50315 peptide + 10 s_1583 + 20 s_1591 | cytoplasm | - | - | -
r_KLMA_50317_peptide_translation | 427 ATP + 854 H2O + 427 GTP + 14 Val-tRNA(Val) + 12 Ile-tRNA(Ile) + 19 Leu-tRNA(Leu) + 3 Trp-tRNA(Trp) + 4 Met-tRNA(Met) + 5 Cys-tRNA(Cys) + 4 His-tRNA(His) + 8 Tyr-tRNA(Tyr) + 10 Ala-tRNA(Ala) + 7 Asn-tRNA(Asn) + 8 Gln-tRNA(Gln) + 13 Gly-tRNA(Gly) + 11 Lys-tRNA(Lys) + 3 Phe-tRNA(Phe) + 4 Pro-tRNA(Pro) + 11 Ser-tRNA(Ser) + 6 Thr-tRNA(Thr) + 27 Asp-tRNA(Asp) + 13 s_0428 + 31 s_0748 -> 854 H+ + 427 ADP + 854 phosphate + 427 GDP + 14 tRNA(Val), cytoplasmic + 12 tRNA(Ile), cytoplasmic + 19 tRNA(Leu), cytoplasmic + 3 tRNA(Trp), cytoplasmic + 4 tRNA(Met), cytoplasmic + 5 tRNA(Cys), cytoplasmic + 4 tRNA(His), cytoplasmic + 8 tRNA(Tyr), cytoplasmic + 10 tRNA(Ala), cytoplasmic + 7 tRNA(Asn), cytoplasmic + 8 tRNA(Gln), cytoplasmic + 13 tRNA(Gly), cytoplasmic + 11 tRNA(Lys), cytoplasmic + 3 tRNA(Phe), cytoplasmic + 4 tRNA(Pro), cytoplasmic + 11 tRNA(Ser), cytoplasmic + 6 tRNA(Thr), cytoplasmic + 27 tRNA(Asp), cytoplasmic + KLMA 50317 peptide + 13 s_1583 + 31 s_1591 | cytoplasm | - | - | -
r_KLMA_50327_peptide_translation | 1199 ATP + 2398 H2O + 1199 GTP + 49 Val-tRNA(Val) + 41 Ile-tRNA(Ile) + 64 Leu-tRNA(Leu) + 14 Trp-tRNA(Trp) + 14 Met-tRNA(Met) + 14 Cys-tRNA(Cys) + 12 His-tRNA(His) + 25 Tyr-tRNA(Tyr) + 40 Ala-tRNA(Ala) + 28 Asn-tRNA(Asn) + 15 Gln-tRNA(Gln) + 46 Gly-tRNA(Gly) + 31 Lys-tRNA(Lys) + 44 Phe-tRNA(Phe) + 20 Pro-tRNA(Pro) + 48 Ser-tRNA(Ser) + 30 Thr-tRNA(Thr) + 25 Asp-tRNA(Asp) + 14 s_0428 + 25 s_0748 -> 2398 H+ + 1199 ADP + 2398 phosphate + 1199 GDP + 49 tRNA(Val), cytoplasmic + 41 tRNA(Ile), cytoplasmic + 64 tRNA(Leu), cytoplasmic + 14 tRNA(Trp), cytoplasmic + 14 tRNA(Met), cytoplasmic + 14 tRNA(Cys), cytoplasmic + 12 tRNA(His), cytoplasmic + 25 tRNA(Tyr), cytoplasmic + 40 tRNA(Ala), cytoplasmic + 28 tRNA(Asn), cytoplasmic + 15 tRNA(Gln), cytoplasmic + 46 tRNA(Gly), cytoplasmic + 31 tRNA(Lys), cytoplasmic + 44 tRNA(Phe), cytoplasmic + 20 tRNA(Pro), cytoplasmic + 48 tRNA(Ser), cytoplasmic + 30 tRNA(Thr), cytoplasmic + 25 tRNA(Asp), cytoplasmic + KLMA 50327 peptide + 14 s_1583 + 25 s_1591 | cytoplasm | - | - | -
r_KLMA_50328_peptide_translation | 1159 ATP + 2318 H2O + 1159 GTP + 36 Val-tRNA(Val) + 40 Ile-tRNA(Ile) + 54 Leu-tRNA(Leu) + 7 Trp-tRNA(Trp) + 13 Met-tRNA(Met) + 4 Cys-tRNA(Cys) + 12 His-tRNA(His) + 26 Tyr-tRNA(Tyr) + 40 Ala-tRNA(Ala) + 26 Asn-tRNA(Asn) + 19 Gln-tRNA(Gln) + 41 Gly-tRNA(Gly) + 39 Lys-tRNA(Lys) + 22 Phe-tRNA(Phe) + 33 Pro-tRNA(Pro) + 41 Ser-tRNA(Ser) + 35 Thr-tRNA(Thr) + 36 Asp-tRNA(Asp) + 17 s_0428 + 38 s_0748 -> 2318 H+ + 1159 ADP + 2318 phosphate + 1159 GDP + 36 tRNA(Val), cytoplasmic + 40 tRNA(Ile), cytoplasmic + 54 tRNA(Leu), cytoplasmic + 7 tRNA(Trp), cytoplasmic + 13 tRNA(Met), cytoplasmic + 4 tRNA(Cys), cytoplasmic + 12 tRNA(His), cytoplasmic + 26 tRNA(Tyr), cytoplasmic + 40 tRNA(Ala), cytoplasmic + 26 tRNA(Asn), cytoplasmic + 19 tRNA(Gln), cytoplasmic + 41 tRNA(Gly), cytoplasmic + 39 tRNA(Lys), cytoplasmic + 22 tRNA(Phe), cytoplasmic + 33 tRNA(Pro), cytoplasmic + 41 tRNA(Ser), cytoplasmic + 35 tRNA(Thr), cytoplasmic + 36 tRNA(Asp), cytoplasmic + KLMA 50328 peptide + 17 s_1583 + 38 s_1591 | cytoplasm | - | - | -
r_KLMA_50332_peptide_translation | 1185 ATP + 2370 H2O + 1185 GTP + 46 Val-tRNA(Val) + 29 Ile-tRNA(Ile) + 55 Leu-tRNA(Leu) + 24 Trp-tRNA(Trp) + 14 Met-tRNA(Met) + 7 Cys-tRNA(Cys) + 8 His-tRNA(His) + 32 Tyr-tRNA(Tyr) + 39 Ala-tRNA(Ala) + 32 Asn-tRNA(Asn) + 16 Gln-tRNA(Gln) + 37 Gly-tRNA(Gly) + 40 Lys-tRNA(Lys) + 37 Phe-tRNA(Phe) + 15 Pro-tRNA(Pro) + 39 Ser-tRNA(Ser) + 33 Thr-tRNA(Thr) + 32 Asp-tRNA(Asp) + 26 s_0428 + 31 s_0748 -> 2370 H+ + 1185 ADP + 2370 phosphate + 1185 GDP + 46 tRNA(Val), cytoplasmic + 29 tRNA(Ile), cytoplasmic + 55 tRNA(Leu), cytoplasmic + 24 tRNA(Trp), cytoplasmic + 14 tRNA(Met), cytoplasmic + 7 tRNA(Cys), cytoplasmic + 8 tRNA(His), cytoplasmic + 32 tRNA(Tyr), cytoplasmic + 39 tRNA(Ala), cytoplasmic + 32 tRNA(Asn), cytoplasmic + 16 tRNA(Gln), cytoplasmic + 37 tRNA(Gly), cytoplasmic + 40 tRNA(Lys), cytoplasmic + 37 tRNA(Phe), cytoplasmic + 15 tRNA(Pro), cytoplasmic + 39 tRNA(Ser), cytoplasmic + 33 tRNA(Thr), cytoplasmic + 32 tRNA(Asp), cytoplasmic + KLMA 50332 peptide + 26 s_1583 + 31 s_1591 | cytoplasm | - | - | -
r_KLMA_50333_peptide_translation | 2063 ATP + 4126 H2O + 2063 GTP + 67 Val-tRNA(Val) + 61 Ile-tRNA(Ile) + 115 Leu-tRNA(Leu) + 6 Trp-tRNA(Trp) + 22 Met-tRNA(Met) + 16 Cys-tRNA(Cys) + 28 His-tRNA(His) + 36 Tyr-tRNA(Tyr) + 74 Ala-tRNA(Ala) + 45 Asn-tRNA(Asn) + 44 Gln-tRNA(Gln) + 75 Gly-tRNA(Gly) + 57 Lys-tRNA(Lys) + 34 Phe-tRNA(Phe) + 61 Pro-tRNA(Pro) + 78 Ser-tRNA(Ser) + 59 Thr-tRNA(Thr) + 56 Asp-tRNA(Asp) + 43 s_0428 + 54 s_0748 -> 4126 H+ + 2063 ADP + 4126 phosphate + 2063 GDP + 67 tRNA(Val), cytoplasmic + 61 tRNA(Ile), cytoplasmic + 115 tRNA(Leu), cytoplasmic + 6 tRNA(Trp), cytoplasmic + 22 tRNA(Met), cytoplasmic + 16 tRNA(Cys), cytoplasmic + 28 tRNA(His), cytoplasmic + 36 tRNA(Tyr), cytoplasmic + 74 tRNA(Ala), cytoplasmic + 45 tRNA(Asn), cytoplasmic + 44 tRNA(Gln), cytoplasmic + 75 tRNA(Gly), cytoplasmic + 57 tRNA(Lys), cytoplasmic + 34 tRNA(Phe), cytoplasmic + 61 tRNA(Pro), cytoplasmic + 78 tRNA(Ser), cytoplasmic + 59 tRNA(Thr), cytoplasmic + 56 tRNA(Asp), cytoplasmic + KLMA 50333 peptide + 43 s_1583 + 54 s_1591 | cytoplasm | - | - | -
r_KLMA_50345_peptide_translation | 755 ATP + 1510 H2O + 755 GTP + 27 Val-tRNA(Val) + 31 Ile-tRNA(Ile) + 35 Leu-tRNA(Leu) + Trp-tRNA(Trp) + 7 Met-tRNA(Met) + 8 Cys-tRNA(Cys) + 6 His-tRNA(His) + 16 Tyr-tRNA(Tyr) + 24 Ala-tRNA(Ala) + 18 Asn-tRNA(Asn) + 14 Gln-tRNA(Gln) + 32 Gly-tRNA(Gly) + 19 Lys-tRNA(Lys) + 10 Phe-tRNA(Phe) + 21 Pro-tRNA(Pro) + 30 Ser-tRNA(Ser) + 20 Thr-tRNA(Thr) + 16 Asp-tRNA(Asp) + 15 s_0428 + 27 s_0748 -> 1510 H+ + 755 ADP + 1510 phosphate + 755 GDP + 27 tRNA(Val), cytoplasmic + 31 tRNA(Ile), cytoplasmic + 35 tRNA(Leu), cytoplasmic + tRNA(Trp), cytoplasmic + 7 tRNA(Met), cytoplasmic + 8 tRNA(Cys), cytoplasmic + 6 tRNA(His), cytoplasmic + 16 tRNA(Tyr), cytoplasmic + 24 tRNA(Ala), cytoplasmic + 18 tRNA(Asn), cytoplasmic + 14 tRNA(Gln), cytoplasmic + 32 tRNA(Gly), cytoplasmic + 19 tRNA(Lys), cytoplasmic + 10 tRNA(Phe), cytoplasmic + 21 tRNA(Pro), cytoplasmic + 30 tRNA(Ser), cytoplasmic + 20 tRNA(Thr), cytoplasmic + 16 tRNA(Asp), cytoplasmic + KLMA 50345 peptide + 15 s_1583 + 27 s_1591 | cytoplasm | - | - | -
r_KLMA_50347_peptide_translation | 1429 ATP + 2858 H2O + 1429 GTP + 45 Val-tRNA(Val) + 47 Ile-tRNA(Ile) + 72 Leu-tRNA(Leu) + 10 Trp-tRNA(Trp) + 21 Met-tRNA(Met) + 18 Cys-tRNA(Cys) + 14 His-tRNA(His) + 25 Tyr-tRNA(Tyr) + 48 Ala-tRNA(Ala) + 27 Asn-tRNA(Asn) + 26 Gln-tRNA(Gln) + 47 Gly-tRNA(Gly) + 33 Lys-tRNA(Lys) + 33 Phe-tRNA(Phe) + 32 Pro-tRNA(Pro) + 42 Ser-tRNA(Ser) + 39 Thr-tRNA(Thr) + 43 Asp-tRNA(Asp) + 46 s_0428 + 46 s_0748 -> 2858 H+ + 1429 ADP + 2858 phosphate + 1429 GDP + 45 tRNA(Val), cytoplasmic + 47 tRNA(Ile), cytoplasmic + 72 tRNA(Leu), cytoplasmic + 10 tRNA(Trp), cytoplasmic + 21 tRNA(Met), cytoplasmic + 18 tRNA(Cys), cytoplasmic + 14 tRNA(His), cytoplasmic + 25 tRNA(Tyr), cytoplasmic + 48 tRNA(Ala), cytoplasmic + 27 tRNA(Asn), cytoplasmic + 26 tRNA(Gln), cytoplasmic + 47 tRNA(Gly), cytoplasmic + 33 tRNA(Lys), cytoplasmic + 33 tRNA(Phe), cytoplasmic + 32 tRNA(Pro), cytoplasmic + 42 tRNA(Ser), cytoplasmic + 39 tRNA(Thr), cytoplasmic + 43 tRNA(Asp), cytoplasmic + KLMA 50347 peptide + 46 s_1583 + 46 s_1591 | cytoplasm | - | - | -
r_KLMA_50349_peptide_translation | 1767 ATP + 3534 H2O + 1767 GTP + 58 Val-tRNA(Val) + 47 Ile-tRNA(Ile) + 96 Leu-tRNA(Leu) + 12 Trp-tRNA(Trp) + 21 Met-tRNA(Met) + 9 Cys-tRNA(Cys) + 15 His-tRNA(His) + 31 Tyr-tRNA(Tyr) + 54 Ala-tRNA(Ala) + 40 Asn-tRNA(Asn) + 33 Gln-tRNA(Gln) + 37 Gly-tRNA(Gly) + 67 Lys-tRNA(Lys) + 52 Phe-tRNA(Phe) + 30 Pro-tRNA(Pro) + 76 Ser-tRNA(Ser) + 55 Thr-tRNA(Thr) + 49 Asp-tRNA(Asp) + 25 s_0428 + 76 s_0748 -> 3534 H+ + 1767 ADP + 3534 phosphate + 1767 GDP + 58 tRNA(Val), cytoplasmic + 47 tRNA(Ile), cytoplasmic + 96 tRNA(Leu), cytoplasmic + 12 tRNA(Trp), cytoplasmic + 21 tRNA(Met), cytoplasmic + 9 tRNA(Cys), cytoplasmic + 15 tRNA(His), cytoplasmic + 31 tRNA(Tyr), cytoplasmic + 54 tRNA(Ala), cytoplasmic + 40 tRNA(Asn), cytoplasmic + 33 tRNA(Gln), cytoplasmic + 37 tRNA(Gly), cytoplasmic + 67 tRNA(Lys), cytoplasmic + 52 tRNA(Phe), cytoplasmic + 30 tRNA(Pro), cytoplasmic + 76 tRNA(Ser), cytoplasmic + 55 tRNA(Thr), cytoplasmic + 49 tRNA(Asp), cytoplasmic + KLMA 50349 peptide + 25 s_1583 + 76 s_1591 | cytoplasm | - | - | -
r_KLMA_50360_peptide_translation | 1135 ATP + 2270 H2O + 1135 GTP + 51 Val-tRNA(Val) + 41 Ile-tRNA(Ile) + 41 Leu-tRNA(Leu) + 13 Trp-tRNA(Trp) + 21 Met-tRNA(Met) + 14 Cys-tRNA(Cys) + 4 His-tRNA(His) + 24 Tyr-tRNA(Tyr) + 41 Ala-tRNA(Ala) + 16 Asn-tRNA(Asn) + 16 Gln-tRNA(Gln) + 53 Gly-tRNA(Gly) + 27 Lys-tRNA(Lys) + 42 Phe-tRNA(Phe) + 19 Pro-tRNA(Pro) + 46 Ser-tRNA(Ser) + 37 Thr-tRNA(Thr) + 19 Asp-tRNA(Asp) + 18 s_0428 + 24 s_0748 -> 2270 H+ + 1135 ADP + 2270 phosphate + 1135 GDP + 51 tRNA(Val), cytoplasmic + 41 tRNA(Ile), cytoplasmic + 41 tRNA(Leu), cytoplasmic + 13 tRNA(Trp), cytoplasmic + 21 tRNA(Met), cytoplasmic + 14 tRNA(Cys), cytoplasmic + 4 tRNA(His), cytoplasmic + 24 tRNA(Tyr), cytoplasmic + 41 tRNA(Ala), cytoplasmic + 16 tRNA(Asn), cytoplasmic + 16 tRNA(Gln), cytoplasmic + 53 tRNA(Gly), cytoplasmic + 27 tRNA(Lys), cytoplasmic + 42 tRNA(Phe), cytoplasmic + 19 tRNA(Pro), cytoplasmic + 46 tRNA(Ser), cytoplasmic + 37 tRNA(Thr), cytoplasmic + 19 tRNA(Asp), cytoplasmic + KLMA 50360 peptide + 18 s_1583 + 24 s_1591 | cytoplasm | - | - | -
r_KLMA_50361_peptide_translation | 1143 ATP + 2286 H2O + 1143 GTP + 49 Val-tRNA(Val) + 45 Ile-tRNA(Ile) + 39 Leu-tRNA(Leu) + 13 Trp-tRNA(Trp) + 22 Met-tRNA(Met) + 14 Cys-tRNA(Cys) + 7 His-tRNA(His) + 24 Tyr-tRNA(Tyr) + 45 Ala-tRNA(Ala) + 18 Asn-tRNA(Asn) + 16 Gln-tRNA(Gln) + 51 Gly-tRNA(Gly) + 26 Lys-tRNA(Lys) + 42 Phe-tRNA(Phe) + 19 Pro-tRNA(Pro) + 43 Ser-tRNA(Ser) + 36 Thr-tRNA(Thr) + 21 Asp-tRNA(Asp) + 20 s_0428 + 21 s_0748 -> 2286 H+ + 1143 ADP + 2286 phosphate + 1143 GDP + 49 tRNA(Val), cytoplasmic + 45 tRNA(Ile), cytoplasmic + 39 tRNA(Leu), cytoplasmic + 13 tRNA(Trp), cytoplasmic + 22 tRNA(Met), cytoplasmic + 14 tRNA(Cys), cytoplasmic + 7 tRNA(His), cytoplasmic + 24 tRNA(Tyr), cytoplasmic + 45 tRNA(Ala), cytoplasmic + 18 tRNA(Asn), cytoplasmic + 16 tRNA(Gln), cytoplasmic + 51 tRNA(Gly), cytoplasmic + 26 tRNA(Lys), cytoplasmic + 42 tRNA(Phe), cytoplasmic + 19 tRNA(Pro), cytoplasmic + 43 tRNA(Ser), cytoplasmic + 36 tRNA(Thr), cytoplasmic + 21 tRNA(Asp), cytoplasmic + KLMA 50361 peptide + 20 s_1583 + 21 s_1591 | cytoplasm | - | - | -
r_KLMA_50362_peptide_translation | 867 ATP + 1734 H2O + 867 GTP + 44 Val-tRNA(Val) + 32 Ile-tRNA(Ile) + 36 Leu-tRNA(Leu) + 12 Trp-tRNA(Trp) + 17 Met-tRNA(Met) + 11 Cys-tRNA(Cys) + 4 His-tRNA(His) + 22 Tyr-tRNA(Tyr) + 28 Ala-tRNA(Ala) + 9 Asn-tRNA(Asn) + 11 Gln-tRNA(Gln) + 39 Gly-tRNA(Gly) + 20 Lys-tRNA(Lys) + 30 Phe-tRNA(Phe) + 15 Pro-tRNA(Pro) + 31 Ser-tRNA(Ser) + 26 Thr-tRNA(Thr) + 13 Asp-tRNA(Asp) + 17 s_0428 + 16 s_0748 -> 1734 H+ + 867 ADP + 1734 phosphate + 867 GDP + 44 tRNA(Val), cytoplasmic + 32 tRNA(Ile), cytoplasmic + 36 tRNA(Leu), cytoplasmic + 12 tRNA(Trp), cytoplasmic + 17 tRNA(Met), cytoplasmic + 11 tRNA(Cys), cytoplasmic + 4 tRNA(His), cytoplasmic + 22 tRNA(Tyr), cytoplasmic + 28 tRNA(Ala), cytoplasmic + 9 tRNA(Asn), cytoplasmic + 11 tRNA(Gln), cytoplasmic + 39 tRNA(Gly), cytoplasmic + 20 tRNA(Lys), cytoplasmic + 30 tRNA(Phe), cytoplasmic + 15 tRNA(Pro), cytoplasmic + 31 tRNA(Ser), cytoplasmic + 26 tRNA(Thr), cytoplasmic + 13 tRNA(Asp), cytoplasmic + KLMA 50362 peptide + 17 s_1583 + 16 s_1591 | cytoplasm | - | - | -
r_KLMA_50363_peptide_translation | 1143 ATP + 2286 H2O + 1143 GTP + 44 Val-tRNA(Val) + 46 Ile-tRNA(Ile) + 39 Leu-tRNA(Leu) + 12 Trp-tRNA(Trp) + 21 Met-tRNA(Met) + 16 Cys-tRNA(Cys) + 7 His-tRNA(His) + 31 Tyr-tRNA(Tyr) + 40 Ala-tRNA(Ala) + 23 Asn-tRNA(Asn) + 15 Gln-tRNA(Gln) + 49 Gly-tRNA(Gly) + 24 Lys-tRNA(Lys) + 38 Phe-tRNA(Phe) + 18 Pro-tRNA(Pro) + 43 Ser-tRNA(Ser) + 35 Thr-tRNA(Thr) + 22 Asp-tRNA(Asp) + 24 s_0428 + 24 s_0748 -> 2286 H+ + 1143 ADP + 2286 phosphate + 1143 GDP + 44 tRNA(Val), cytoplasmic + 46 tRNA(Ile), cytoplasmic + 39 tRNA(Leu), cytoplasmic + 12 tRNA(Trp), cytoplasmic + 21 tRNA(Met), cytoplasmic + 16 tRNA(Cys), cytoplasmic + 7 tRNA(His), cytoplasmic + 31 tRNA(Tyr), cytoplasmic + 40 tRNA(Ala), cytoplasmic + 23 tRNA(Asn), cytoplasmic + 15 tRNA(Gln), cytoplasmic + 49 tRNA(Gly), cytoplasmic + 24 tRNA(Lys), cytoplasmic + 38 tRNA(Phe), cytoplasmic + 18 tRNA(Pro), cytoplasmic + 43 tRNA(Ser), cytoplasmic + 35 tRNA(Thr), cytoplasmic + 22 tRNA(Asp), cytoplasmic + KLMA 50363 peptide + 24 s_1583 + 24 s_1591 | cytoplasm | - | - | -
r_KLMA_50364_peptide_translation | 1127 ATP + 2254 H2O + 1127 GTP + 48 Val-tRNA(Val) + 46 Ile-tRNA(Ile) + 47 Leu-tRNA(Leu) + 12 Trp-tRNA(Trp) + 20 Met-tRNA(Met) + 14 Cys-tRNA(Cys) + 9 His-tRNA(His) + 27 Tyr-tRNA(Tyr) + 32 Ala-tRNA(Ala) + 19 Asn-tRNA(Asn) + 12 Gln-tRNA(Gln) + 52 Gly-tRNA(Gly) + 27 Lys-tRNA(Lys) + 37 Phe-tRNA(Phe) + 17 Pro-tRNA(Pro) + 42 Ser-tRNA(Ser) + 34 Thr-tRNA(Thr) + 20 Asp-tRNA(Asp) + 24 s_0428 + 24 s_0748 -> 2254 H+ + 1127 ADP + 2254 phosphate + 1127 GDP + 48 tRNA(Val), cytoplasmic + 46 tRNA(Ile), cytoplasmic + 47 tRNA(Leu), cytoplasmic + 12 tRNA(Trp), cytoplasmic + 20 tRNA(Met), cytoplasmic + 14 tRNA(Cys), cytoplasmic + 9 tRNA(His), cytoplasmic + 27 tRNA(Tyr), cytoplasmic + 32 tRNA(Ala), cytoplasmic + 19 tRNA(Asn), cytoplasmic + 12 tRNA(Gln), cytoplasmic + 52 tRNA(Gly), cytoplasmic + 27 tRNA(Lys), cytoplasmic + 37 tRNA(Phe), cytoplasmic + 17 tRNA(Pro), cytoplasmic + 42 tRNA(Ser), cytoplasmic + 34 tRNA(Thr), cytoplasmic + 20 tRNA(Asp), cytoplasmic + KLMA 50364 peptide + 24 s_1583 + 24 s_1591 | cytoplasm | - | - | -
r_KLMA_50368_peptide_translation | 3685 ATP + 7370 H2O + 3685 GTP + 81 Val-tRNA(Val) + 68 Ile-tRNA(Ile) + 149 Leu-tRNA(Leu) + 14 Trp-tRNA(Trp) + 36 Met-tRNA(Met) + 6 Cys-tRNA(Cys) + 26 His-tRNA(His) + 40 Tyr-tRNA(Tyr) + 130 Ala-tRNA(Ala) + 112 Asn-tRNA(Asn) + 176 Gln-tRNA(Gln) + 90 Gly-tRNA(Gly) + 109 Lys-tRNA(Lys) + 77 Phe-tRNA(Phe) + 190 Pro-tRNA(Pro) + 184 Ser-tRNA(Ser) + 105 Thr-tRNA(Thr) + 85 Asp-tRNA(Asp) + 57 s_0428 + 107 s_0748 -> 7370 H+ + 3685 ADP + 7370 phosphate + 3685 GDP + 81 tRNA(Val), cytoplasmic + 68 tRNA(Ile), cytoplasmic + 149 tRNA(Leu), cytoplasmic + 14 tRNA(Trp), cytoplasmic + 36 tRNA(Met), cytoplasmic + 6 tRNA(Cys), cytoplasmic + 26 tRNA(His), cytoplasmic + 40 tRNA(Tyr), cytoplasmic + 130 tRNA(Ala), cytoplasmic + 112 tRNA(Asn), cytoplasmic + 176 tRNA(Gln), cytoplasmic + 90 tRNA(Gly), cytoplasmic + 109 tRNA(Lys), cytoplasmic + 77 tRNA(Phe), cytoplasmic + 190 tRNA(Pro), cytoplasmic + 184 tRNA(Ser), cytoplasmic + 105 tRNA(Thr), cytoplasmic + 85 tRNA(Asp), cytoplasmic + KLMA 50368 peptide + 57 s_1583 + 107 s_1591 | cytoplasm | - | - | -
r_KLMA_50381_peptide_translation | 1319 ATP + 2638 H2O + 1319 GTP + 26 Val-tRNA(Val) + 43 Ile-tRNA(Ile) + 58 Leu-tRNA(Leu) + 11 Trp-tRNA(Trp) + 23 Met-tRNA(Met) + 9 Cys-tRNA(Cys) + 20 His-tRNA(His) + 21 Tyr-tRNA(Tyr) + 22 Ala-tRNA(Ala) + 44 Asn-tRNA(Asn) + 21 Gln-tRNA(Gln) + 44 Gly-tRNA(Gly) + 49 Lys-tRNA(Lys) + 37 Phe-tRNA(Phe) + 29 Pro-tRNA(Pro) + 59 Ser-tRNA(Ser) + 29 Thr-tRNA(Thr) + 46 Asp-tRNA(Asp) + 25 s_0428 + 43 s_0748 -> 2638 H+ + 1319 ADP + 2638 phosphate + 1319 GDP + 26 tRNA(Val), cytoplasmic + 43 tRNA(Ile), cytoplasmic + 58 tRNA(Leu), cytoplasmic + 11 tRNA(Trp), cytoplasmic + 23 tRNA(Met), cytoplasmic + 9 tRNA(Cys), cytoplasmic + 20 tRNA(His), cytoplasmic + 21 tRNA(Tyr), cytoplasmic + 22 tRNA(Ala), cytoplasmic + 44 tRNA(Asn), cytoplasmic + 21 tRNA(Gln), cytoplasmic + 44 tRNA(Gly), cytoplasmic + 49 tRNA(Lys), cytoplasmic + 37 tRNA(Phe), cytoplasmic + 29 tRNA(Pro), cytoplasmic + 59 tRNA(Ser), cytoplasmic + 29 tRNA(Thr), cytoplasmic + 46 tRNA(Asp), cytoplasmic + KLMA 50381 peptide + 25 s_1583 + 43 s_1591 | cytoplasm | - | - | -
r_KLMA_50384_peptide_translation | 867 ATP + 1734 H2O + 867 GTP + 27 Val-tRNA(Val) + 27 Ile-tRNA(Ile) + 35 Leu-tRNA(Leu) + 2 Trp-tRNA(Trp) + 9 Met-tRNA(Met) + 4 Cys-tRNA(Cys) + 13 His-tRNA(His) + 11 Tyr-tRNA(Tyr) + 35 Ala-tRNA(Ala) + 20 Asn-tRNA(Asn) + 10 Gln-tRNA(Gln) + 29 Gly-tRNA(Gly) + 34 Lys-tRNA(Lys) + 29 Phe-tRNA(Phe) + 26 Pro-tRNA(Pro) + 26 Ser-tRNA(Ser) + 17 Thr-tRNA(Thr) + 31 Asp-tRNA(Asp) + 12 s_0428 + 36 s_0748 -> 1734 H+ + 867 ADP + 1734 phosphate + 867 GDP + 27 tRNA(Val), cytoplasmic + 27 tRNA(Ile), cytoplasmic + 35 tRNA(Leu), cytoplasmic + 2 tRNA(Trp), cytoplasmic + 9 tRNA(Met), cytoplasmic + 4 tRNA(Cys), cytoplasmic + 13 tRNA(His), cytoplasmic + 11 tRNA(Tyr), cytoplasmic + 35 tRNA(Ala), cytoplasmic + 20 tRNA(Asn), cytoplasmic + 10 tRNA(Gln), cytoplasmic + 29 tRNA(Gly), cytoplasmic + 34 tRNA(Lys), cytoplasmic + 29 tRNA(Phe), cytoplasmic + 26 tRNA(Pro), cytoplasmic + 26 tRNA(Ser), cytoplasmic + 17 tRNA(Thr), cytoplasmic + 31 tRNA(Asp), cytoplasmic + KLMA 50384 peptide + 12 s_1583 + 36 s_1591 | cytoplasm | - | - | -
r_KLMA_50389_peptide_translation | 1859 ATP + 3718 H2O + 1859 GTP + 65 Val-tRNA(Val) + 61 Ile-tRNA(Ile) + 84 Leu-tRNA(Leu) + 13 Trp-tRNA(Trp) + 16 Met-tRNA(Met) + 8 Cys-tRNA(Cys) + 25 His-tRNA(His) + 38 Tyr-tRNA(Tyr) + 40 Ala-tRNA(Ala) + 53 Asn-tRNA(Asn) + 28 Gln-tRNA(Gln) + 50 Gly-tRNA(Gly) + 74 Lys-tRNA(Lys) + 51 Phe-tRNA(Phe) + 30 Pro-tRNA(Pro) + 78 Ser-tRNA(Ser) + 44 Thr-tRNA(Thr) + 56 Asp-tRNA(Asp) + 44 s_0428 + 71 s_0748 -> 3718 H+ + 1859 ADP + 3718 phosphate + 1859 GDP + 65 tRNA(Val), cytoplasmic + 61 tRNA(Ile), cytoplasmic + 84 tRNA(Leu), cytoplasmic + 13 tRNA(Trp), cytoplasmic + 16 tRNA(Met), cytoplasmic + 8 tRNA(Cys), cytoplasmic + 25 tRNA(His), cytoplasmic + 38 tRNA(Tyr), cytoplasmic + 40 tRNA(Ala), cytoplasmic + 53 tRNA(Asn), cytoplasmic + 28 tRNA(Gln), cytoplasmic + 50 tRNA(Gly), cytoplasmic + 74 tRNA(Lys), cytoplasmic + 51 tRNA(Phe), cytoplasmic + 30 tRNA(Pro), cytoplasmic + 78 tRNA(Ser), cytoplasmic + 44 tRNA(Thr), cytoplasmic + 56 tRNA(Asp), cytoplasmic + KLMA 50389 peptide + 44 s_1583 + 71 s_1591 | cytoplasm | - | - | -
r_KLMA_50390_peptide_translation | 871 ATP + 1742 H2O + 871 GTP + 39 Val-tRNA(Val) + 27 Ile-tRNA(Ile) + 40 Leu-tRNA(Leu) + 7 Trp-tRNA(Trp) + 4 Met-tRNA(Met) + 8 His-tRNA(His) + 20 Tyr-tRNA(Tyr) + 25 Ala-tRNA(Ala) + 23 Asn-tRNA(Asn) + 12 Gln-tRNA(Gln) + 22 Gly-tRNA(Gly) + 23 Lys-tRNA(Lys) + 28 Phe-tRNA(Phe) + 14 Pro-tRNA(Pro) + 40 Ser-tRNA(Ser) + 30 Thr-tRNA(Thr) + 27 Asp-tRNA(Asp) + 16 s_0428 + 30 s_0748 -> 1742 H+ + 871 ADP + 1742 phosphate + 871 GDP + 39 tRNA(Val), cytoplasmic + 27 tRNA(Ile), cytoplasmic + 40 tRNA(Leu), cytoplasmic + 7 tRNA(Trp), cytoplasmic + 4 tRNA(Met), cytoplasmic + 8 tRNA(His), cytoplasmic + 20 tRNA(Tyr), cytoplasmic + 25 tRNA(Ala), cytoplasmic + 23 tRNA(Asn), cytoplasmic + 12 tRNA(Gln), cytoplasmic + 22 tRNA(Gly), cytoplasmic + 23 tRNA(Lys), cytoplasmic + 28 tRNA(Phe), cytoplasmic + 14 tRNA(Pro), cytoplasmic + 40 tRNA(Ser), cytoplasmic + 30 tRNA(Thr), cytoplasmic + 27 tRNA(Asp), cytoplasmic + KLMA 50390 peptide + 16 s_1583 + 30 s_1591 | cytoplasm | - | - | -
r_KLMA_50396_peptide_translation | 741 ATP + 1482 H2O + 741 GTP + 27 Val-tRNA(Val) + 22 Ile-tRNA(Ile) + 39 Leu-tRNA(Leu) + 4 Trp-tRNA(Trp) + 10 Met-tRNA(Met) + 4 Cys-tRNA(Cys) + 10 His-tRNA(His) + 19 Tyr-tRNA(Tyr) + 22 Ala-tRNA(Ala) + 13 Asn-tRNA(Asn) + 11 Gln-tRNA(Gln) + 33 Gly-tRNA(Gly) + 22 Lys-tRNA(Lys) + 15 Phe-tRNA(Phe) + 18 Pro-tRNA(Pro) + 34 Ser-tRNA(Ser) + 24 Thr-tRNA(Thr) + 13 Asp-tRNA(Asp) + 14 s_0428 + 16 s_0748 -> 1482 H+ + 741 ADP + 1482 phosphate + 741 GDP + 27 tRNA(Val), cytoplasmic + 22 tRNA(Ile), cytoplasmic + 39 tRNA(Leu), cytoplasmic + 4 tRNA(Trp), cytoplasmic + 10 tRNA(Met), cytoplasmic + 4 tRNA(Cys), cytoplasmic + 10 tRNA(His), cytoplasmic + 19 tRNA(Tyr), cytoplasmic + 22 tRNA(Ala), cytoplasmic + 13 tRNA(Asn), cytoplasmic + 11 tRNA(Gln), cytoplasmic + 33 tRNA(Gly), cytoplasmic + 22 tRNA(Lys), cytoplasmic + 15 tRNA(Phe), cytoplasmic + 18 tRNA(Pro), cytoplasmic + 34 tRNA(Ser), cytoplasmic + 24 tRNA(Thr), cytoplasmic + 13 tRNA(Asp), cytoplasmic + KLMA 50396 peptide + 14 s_1583 + 16 s_1591 | cytoplasm | - | - | -